Glycolysis / Gluconeogenesis in Legionella lansingensis
Subsystem of 45067.5 (emmamglass/PATHGENN), a genome-scale metabolic model of Legionella lansingensis. It holds 26 reactions and 41 genes.
The model file names no subsystems; reactions are grouped by the subsystem or pathway that their identifiers have in BiGG, VMH, KEGG or MetaCyc, so a group may be only a fragment of its pathway.
The model names genes by KEGG entries, such as hya:HY04AAS1_1631. These are probably homologs, not this organism's own genes.

1. ALCOHOL-DEHYDROG-RXN (rxn38034_c), EC 1.1.1.1, 1.1.1.71
   Ethanol + NAD <=> NADH + H+ + Acetaldehyde  (cytosol)
   Genes: llg:44548918_01117 or hya:HY04AAS1_1631 or reh:H16_B1699 or rpe:RPE_2019 or btro:FJR70_10400 or ret:RHE_CH02884

2. Aldehyde Dehydrogenase, Putative (Aldh) (rxn31362_c), EC 1.2.1.3, 1.2.1.5
   H2O + NAD + Acetaldehyde <=> NADH + Acetate + 2 H+  (cytosol)
   Genes: bxe:Bxe_A0172 or llg:44548918_01114

3. Acetyl-Coa Synthetase (rxn30338_c), EC 6.2.1.1
   ATP + CoA + Acetate => PPi + AMP + Acetyl-CoA + H+  (cytosol)
   Genes: llg:44548918_00132

4. DIHYDLIPACETRANS-RXN (rxn38077_c), EC 2.3.1.12
   Dihydrolipoamide + Acetyl-CoA <=> S-Acetyldihydrolipoamide + CoA  (cytosol)
   Genes: dez:DKM44_10170 or llg:44548918_01221 or llg:44548918_01032 or dca:Desca_0775

5. 2-(alpha-Hydroxyethyl)thiamine diphosphate:lipoamide (rxn34254_c), EC 1.2.4.1
   Lipoamide + 2-Hydroxyethyl-ThPP <=> TPP + S-Acetyldihydrolipoamide  (cytosol)
   Genes: llg:44548918_01031 or llg:44548918_01223 or llg:44548918_01222

6. pyruvate dehydrogenase E1 component alpha subunit (rxn31361_c), EC 1.2.4.1, 2.2.1.6, 4.1.1.1
   Pyruvate + TPP + H+ => CO2 + 2-Hydroxyethyl-ThPP  (cytosol)
   Genes: llg:44548918_02638 or llg:44548918_00329 or rub:GBA63_11955 or llg:44548918_01031 or llg:44548918_01223 or llg:44548918_01222

7. pyruvate synthase (rxn35453_c), EC 1.2.7.-, 1.2.7.1
   CoA + Pyruvate + 2 Oxidizedferredoxin <=> CO2 + Acetyl-CoA + H+ + 2 Reducedferredoxin  (cytosol)
   Genes: llg:44548918_00852 or llg:44548918_00853

8. Enzyme N6-(Dihydrolipoyl)Lysine:Nad+ Oxidoreductase; Dihydrolipoyl Dehydrogenase (rxn31329_c), EC 1.8.1.4
   Dihydrolipoamide-E + NAD <=> Enzyme N6-(lipoyl)lysine + NADH + H+  (cytosol)
   Genes: sdo:SD1155_02160 or tex:Teth514_2038 or llg:44548918_01033

9. Itp:Oxaloacetate Carboxy-Lyase (Adding Itp; Phosphoenolpyruvate-Forming) (rxn00519_c), EC 4.1.1.32
   Oxaloacetate + ITP => CO2 + Phosphoenolpyruvate + IDP  (cytosol)
   Genes: tbm:BK010_04020

10. ATP:pyruvate 2-O-phosphotransferase (rxn35242_c), EC 2.7.1.40
   ADP + Phosphoenolpyruvate + H+ <=> ATP + Pyruvate  (cytosol)
   Genes: llg:44548918_00149

11. Gtp:Oxaloacetate Carboxy-Lyase (Adding Gtp;Phosphoenolpyruvate-Forming) (rxn00305_c), EC 4.1.1.32
   Oxaloacetate + GTP <=> CO2 + GDP + Phosphoenolpyruvate  (cytosol)
   Genes: tbm:BK010_04020

12. 14-3-2-protein (rxn37953_c), EC 4.2.1.11
   2-Phospho-D-glycerate <=> H2O + Phosphoenolpyruvate  (cytosol)
   Genes: llg:44548918_02249

13. Phosphoglucomutase (rxn33867_c), EC 5.4.2.2, 5.4.2.5
   Glucose-1-phosphate <=> D-glucose-6-phosphate  (cytosol)
   Genes: llg:44548918_00390 or salx:SALLE_v1c03860

14. Glucose-6-Phosphate Isomerase (rxn34220_c), EC 5.1.3.15, 5.3.1.9
   D-glucose-6-phosphate <=> beta-D-Glucose 6-phosphate  (cytosol)
   Genes: llg:44548918_01738 or xhy:FZ025_07170 or srh:BAY15_0072

15. Glucose-6-Phosphate Isomerase (rxn33486_c), EC 5.3.1.9
   beta-D-Glucose 6-phosphate <=> D-fructose-6-phosphate  (cytosol)
   Genes: llg:44548918_01738

16. Glucokinase (rxn33404_c), EC 2.7.1.1, 2.7.1.2
   beta-D-Glucose + ATP <=> ADP + H+ + beta-D-Glucose 6-phosphate  (cytosol)
   Genes: llg:44548918_01396

17. 3-PGK (rxn38257_c), EC 2.7.2.3
   3-Phosphoglycerate + ATP <=> 1,3-Bisphospho-D-glycerate + ADP  (cytosol)
   Genes: llg:44548918_00150

18. 3-phosphoglyceraldehyde dehydrogenase (rxn38113_c), EC 1.2.1.12, 1.2.1.59
   NAD + Phosphate + Glyceraldehyde3-phosphate <=> NADH + H+ + 1,3-Bisphospho-D-glycerate  (cytosol)
   Genes: llg:44548918_00151

19. 2-Phospho-D-glycerate 2,3-phosphomutase (rxn35234_c), EC 5.4.2.1, 5.4.2.11, 5.4.2.12
   3-Phosphoglycerate <=> 2-Phospho-D-glycerate  (cytosol)
   Genes: llg:44548918_00477

20. Alpha-D-Glucose-1-Phosphate Phosphohydrolase (rxn15095_c), EC 3.1.3.10
   H2O + Glucose-1-phosphate => Phosphate + ALPHA-D-GLUCOSE  (cytosol)
   Genes: flm:MY04_2677

21. ATP:alpha-D-glucose 6-phosphotransferase (rxn38359_c), EC 2.7.1.1, 2.7.1.2
   ATP + ALPHA-D-GLUCOSE <=> ADP + H+ + 6-O-phosphonato-alpha-D-glucopyranose  (cytosol)
   Genes: llg:44548918_01396

22. RXN-6182 (rxn38399_c), EC 5.3.1.9
   6-O-phosphonato-alpha-D-glucopyranose <=> 6-O-phosphonato-beta-D-fructofuranose  (cytosol)
   Genes: llg:44548918_01738

23. 6-phosphofructokinase (rxn38004_c), EC 2.7.1.11
   ATP + 6-O-phosphonato-beta-D-fructofuranose <=> ADP + H+ + 1,6-di-O-phosphonato-beta-D-fructofuranose  (cytosol)
   Genes: llg:44548918_01945

24. 1,6-Diphosphofructose aldolase (rxn38097_c), EC 4.1.2.13
   1,6-di-O-phosphonato-beta-D-fructofuranose <=> Glycerone-phosphate + Glyceraldehyde3-phosphate  (cytosol)
   Genes: llg:44548918_00450

25. Triosephosphate Isomerase (rxn33035_c), EC 5.3.1.1
   Glyceraldehyde3-phosphate <=> Glycerone-phosphate  (cytosol)
   Genes: llg:44548918_02511

26. Ethanol:Cytochrome C Oxidoreductase (rxn03517_c), EC 1.1.2.8
   Pyrroloquinoline-quinone + Ethanol => Acetaldehyde + PQQH2  (cytosol)
   Genes: bid:Bind_1201

Genes: llg:44548918_02638, llg:44548918_00329, rub:GBA63_11955, llg:44548918_01031, llg:44548918_01223, llg:44548918_01222, dez:DKM44_10170, llg:44548918_01221, llg:44548918_01032, dca:Desca_0775, llg:44548918_01738, xhy:FZ025_07170, srh:BAY15_0072, bxe:Bxe_A0172, llg:44548918_01114, llg:44548918_01117, hya:HY04AAS1_1631, reh:H16_B1699, rpe:RPE_2019, btro:FJR70_10400, ret:RHE_CH02884, llg:44548918_00149, llg:44548918_00132, llg:44548918_02511, sdo:SD1155_02160, tex:Teth514_2038, llg:44548918_01033, llg:44548918_00852, llg:44548918_00853, llg:44548918_00450, tbm:BK010_04020, llg:44548918_00390, salx:SALLE_v1c03860, llg:44548918_01945, llg:44548918_02249, llg:44548918_00150, llg:44548918_00151, llg:44548918_01396, llg:44548918_00477, flm:MY04_2677, bid:Bind_1201